Cardiolipin Biosynthesis CL(15:1(11Z)/15:1(11Z)/18:1(11Z)/22:1(11Z)) (PW011887)

Organism: Saccharomyces cerevisiae S288C
Source: YMDB

Proteins:
Probable 1-acyl-sn-glycerol-3-phosphate acyltransferase (SLC1, YDL052C, P33333); Glycerol-3-phosphate O-acyltransferase 1 (GPT1, YBL011W, P32784); Glycerol-3-phosphate O-acyltransferase 2 (GPT2, YKR067W, P36148); Lysophospholipid acyltransferase (ALE1, YOR175C, Q08548); CDP-diacylglycerol--glycerol-3-phosphate 3-phosphatidyltransferase (PGS1, YCL004W, P25578); Phosphatidate cytidylyltransferase (CDS1, YBR029C, P38221); Cardiolipin synthase (CRD1, YDL142C, Q07560); Lipase 5 (TGL5, YOR081C, Q12043); Lipase 4 (TGL4, YKR089C, P36165); Phosphatidylglycerophosphatase GEP4, mitochondrial (GEP4, YHR100C, P38812); Taz1p (N1NWI7); Cld1p (N1P9W4); Mitochondrial distribution and morphology protein 35 (MDM35, YKL053C-A, O60200); Mitochondrial distribution and morphology protein 10 (MDM10, YAL010C, P18409); Maintenance of mitochondrial morphology protein 1 (MMM1, YLL006W, P41800); Mitochondrial distribution and morphology protein 34 (MDM34, YGL219C, P53083); Phosphatidate cytidylyltransferase, mitochondrial (TAM41, YGR046W, P53230); Protein UPS1, mitochondrial (UPS1, YLR193C, Q05776); Lysophosphatidic acid:oleoyl-CoA acyltransferase 1 (LOA1, YPR139C, Q06508); Mitochondrial distribution and morphology protein 12 (MDM12, YOL009C, Q92328)

Metabolites:
Coenzyme A; Glycerol 3-phosphate; Pyrophosphate; LPA(16:0/0:0); Cytidine triphosphate; Palmityl-CoA; Dihydroxyacetone phosphate; Cytidine monophosphate; NADPH; NADP; hexadec-2-enoyl-CoA; palmitoyl-CoA; hydron; water; phosphate; PA(16:0/16:1(9Z)); CL(15:1(11Z)/15:1(11Z)/18:1(11Z)/22:1(11Z)); 1-MLCL(0:0/16:0/16:0/16:0); 2-MLCL(16:0/16:0/16:0/0:0); CDP-DG(15:1(11Z)/15:1(11Z)); CDP-DG(16:0/16:0); PA(15:1(11Z)/15:1(11Z)); PGP(15:1(11Z)/15:1(11Z)); PG(15:1(11Z)/15:1(11Z)); Glycerone phosphate

Reactions of these enzymes among the pathway's metabolites:
1. PA(15:1(11Z)/15:1(11Z)) + Hydrogen Ion + Cytidine triphosphate => Pyrophosphate + CDP-DG(15:1(11Z)/15:1(11Z)); enzyme: Phosphatidate cytidylyltransferase (CDS1), Phosphatidate cytidylyltransferase, mitochondrial (TAM41)
2. CDP-DG(15:1(11Z)/15:1(11Z)) + Glycerol 3-phosphate => PGP(15:1(11Z)/15:1(11Z)) + Hydrogen Ion + Cytidine monophosphate; enzyme: CDP-diacylglycerol--glycerol-3-phosphate 3-phosphatidyltransferase (PGS1)
3. PGP(15:1(11Z)/15:1(11Z)) + Water => Phosphate + PG(15:1(11Z)/15:1(11Z)); enzyme: Phosphatidylglycerophosphatase GEP4, mitochondrial (GEP4)
4. PG(15:1(11Z)/15:1(11Z)) + CDP-DG(16:0/16:0) => Cytidine monophosphate + Hydrogen Ion + CL(15:1(11Z)/15:1(11Z)/18:1(11Z)/22:1(11Z)); enzyme: Cardiolipin synthase (CRD1)
5. CL(15:1(11Z)/15:1(11Z)/18:1(11Z)/22:1(11Z)) => 1-MLCL(0:0/16:0/16:0/16:0); enzyme: Cld1p (N1P9W4)
6. 2-MLCL(16:0/16:0/16:0/0:0) => CL(15:1(11Z)/15:1(11Z)/18:1(11Z)/22:1(11Z)); enzyme: Taz1p (N1NWI7)